One subsystem of KBase model GCF_000013285.1, a genome-scale metabolic model of Clostridium perfringens ATCC 13124: 13 reactions and 8 genes.
The model file names no subsystems; reactions are grouped by the subsystem or pathway that their identifiers have in BiGG, VMH, KEGG or MetaCyc, so a group may be only a fragment of its pathway.

- ATP + L-Glutamate <-> ADP + L-Glutamyl 5-phosphate in the cytosol. ATP:L-glutamate 5-phosphotransferase (EC 2.7.2.11), encoded by CPF_RS14200. KEGG R00239.
- NADPH + H+ + L-Glutamyl 5-phosphate -> NADP + Phosphate + L-Glutamate5-semialdehyde in the cytosol. L-glutamate-5-semialdehyde:NADP+ 5-oxidoreductase (phosphorylating) (EC 1.2.1.41), encoded by CPF_RS14195. KEGG R03313.
- L-Glutamate5-semialdehyde -> H2O + H+ + 1-Pyrroline-5-carboxylate in the cytosol. L-glutamate 5-semialdehyde dehydratase (spontaneous), no gene assigned. KEGG R03314.
- NADP + L-Proline <-> NADPH + 2 H+ + 1-Pyrroline-5-carboxylate in the cytosol. L-Proline:NADP+ 5-oxidoreductase (EC 1.5.1.2), encoded by CPF_RS14520. KEGG R01251.
- NAD + L-Proline <-> NADH + 2 H+ + 1-Pyrroline-5-carboxylate in the cytosol. L-Proline:NAD+ 5-oxidoreductase (EC 1.5.1.2), encoded by CPF_RS14520. KEGG R01248.
- L-Glutamate + L-Glutamate5-semialdehyde -> 2-Oxoglutarate + Ornithine in the cytosol. L-Ornithine:2-oxo-acid aminotransferase (EC 2.6.1.13), no gene assigned. KEGG R00667.
- Ornithine + Carbamoylphosphate -> Phosphate + H+ + Citrulline in the cytosol. Carbamoyl-phosphate:L-ornithine carbamoyltransferase (EC 2.1.3.3), encoded by CPF_RS00825. KEGG R01398.
- Ornithine + H+ -> CO2 + Putrescine in the cytosol. L-ornithine carboxy-lyase (putrescine-forming) (EC 4.1.1.17), no gene assigned. KEGG R00670.
- H2O + L-Arginine -> NH3 + Citrulline in the cytosol. L-Arginine iminohydrolase (EC 3.5.3.6), encoded by CPF_RS00820. KEGG R00552.
- L-Arginine + H+ -> CO2 + Agmatine in the cytosol. L-arginine carboxy-lyase (agmatine-forming) (EC 4.1.1.19), encoded by CPF_RS02640. KEGG R00566.
- H2O + Agmatine -> Urea + Putrescine in the cytosol. Agmatine amidinohydrolase (EC 3.5.3.11), encoded by CPF_RS02650. KEGG R01157.
- H2O + NADP + 4-Aminobutanal -> NADPH + 2 H+ + GABA in the cytosol. 4-Aminobutyraldehyde:NAD+ oxidoreductase (EC 1.2.1.3), encoded by CPF_RS12740. KEGG R01986.
- H2O + NAD + 4-Aminobutanal -> NADH + 2 H+ + GABA in the cytosol. 4-aminobutanal:NAD+ 1-oxidoreductase (EC 1.2.1.-, 1.2.1.19, 1.2.1.3), encoded by CPF_RS12740. KEGG R02549.

Genes: CPF_RS14200, CPF_RS00820, CPF_RS02640, CPF_RS14520, CPF_RS02650, CPF_RS12740, CPF_RS14195, CPF_RS00825

Subsystem: Arginine and proline metabolism